One subsystem of AGORA2 Staphylococcus epidermidis NIHLM088, a genome-scale metabolic model of Staphylococcus epidermidis NIHLM088, version 2.01: 3 reactions and 7 genes.

reaction | equation | compartment | EC | gene rule | PMID
Superoxide Dismutase | 2 H+ + 2 superoxide → Hydrogen peroxide + O2 | cytosol | 1.15.1.1 | HMPREF9994_RS07100 or HMPREF9994_RS07100 | -
hydrogen peroxide reductase (thioredoxin) | Hydrogen peroxide + Reduced thioredoxin → 2 H2O + Oxidized thioredoxin | cytosol | 1.11.1.7 | HMPREF9994_RS08375 or HMPREF9994_RS01705 or HMPREF9994_RS03775 or HMPREF9994_RS05595 | -
Hydrogen-Peroxide:Hydrogen-Peroxide Oxidoreductase Ec:1.11.1.6 | 2 Hydrogen peroxide → 2 H2O + O2 | cytosol | 1.11.1.6 | (HMPREF9994_RS11135 or EQW00_RS07585 [WP_001831169.1]) or (HMPREF9994_RS11135 or EQW00_RS07585 [WP_001831169.1]) | -

Subsystem: ROS detoxification